merlinH99 (sysyboom/iCNG99): Reactions with no subsystem
Organism: an organism or community that the file does not name
26 reactions and 34 genes.

reaction | equation | compartment | EC | gene rule | PMID
Oxygen + 4 Ferrocytochrome c2 => 4 Ferricytochrome c2 + 2 H2O | 4 Ferrocytochrome c2 + Oxygen → 2 H2O + 4 Ferricytochrome c2 | system | 7.1.1.9, 1.7.2.1 | YP_006883711 | -
Oxygen + 4 Ferrocytochrome c + 4 H+ => 4 Ferricytochrome c + 2 H2O | 4 H+ + 4 Ferrocytochrome c + Oxygen → 2 H2O + 4 Ferricytochrome c | system | 7.1.1.9, 1.7.2.1 | YP_006883711 | -
Tetradecanoyl-CoA + N-Terminal-glycyl-[protein] => CoA + N-Terminal-N-tetradecanoylglycyl-[protein] | Tetradecanoyl-CoA + N-Terminal-glycyl-[protein] → CoA + N-Terminal-N-tetradecanoylglycyl-[protein] | system | 2.3.1.97 | XP_012053270 | -
UDP-D-xylose + 3-O-alpha-D-Mannopyranosyl-alpha-D-mannopyranose <=> UMP + 3-O-(6-O-alpha-D-Xylosylphospho-alpha-D-mannopyranosyl)-alpha-D-mannopyranose | 3-O-alpha-D-Mannopyranosyl-alpha-D-mannopyranose + UDP-D-xylose ⇌ UMP + 3-O-(6-O-alpha-D-Xylosylphospho-alpha-D-mannopyranosyl)-alpha-D-mannopyranose | system | 2.7.8.32 | XP_012051995 or XP_012052156 or XP_012052255 or XP_012051995 or XP_012052156 | -
2 Superoxide + 2 H+ <=> Hydrogen peroxide + Oxygen | 2 Superoxide + 2 H+ ⇌ Hydrogen peroxide + Oxygen | system | 1.15.1.1 | XP_012051781 or XP_012049259 | -
UDP-N-acetyl-alpha-D-glucosamine + N-Acetyl-D-glucosaminyldiphosphodolichol <=> UDP + N,N'-Diacetylchitobiosyldiphosphodolichol | N-Acetyl-D-glucosaminyldiphosphodolichol + UDP-N-acetyl-alpha-D-glucosamine ⇌ UDP + N,N'-Diacetylchitobiosyldiphosphodolichol | system | 2.4.1.141 | XP_012047654 or XP_012047655 or XP_012047654 or XP_012047655 | -
Protein N6,N6-dimethyl-L-lysine + 2 2-Oxoglutarate + 2 Oxygen <=> Protein lysine + 2 Succinate + 2 Formaldehyde + 2 CO2 | 2 2-Oxoglutarate + Protein N6,N6-dimethyl-L-lysine + 2 Oxygen ⇌ 2 Succinate + 2 Formaldehyde + 2 CO2 + Protein lysine | system | 1.14.11.27, 1.14.11.65 | XP_012050989 | -
Protein N6-methyl-L-lysine + 2-Oxoglutarate + Oxygen <=> Protein lysine + Succinate + Formaldehyde + CO2 | 2-Oxoglutarate + Protein N6-methyl-L-lysine + Oxygen ⇌ Succinate + Formaldehyde + CO2 + Protein lysine | system | 1.14.11.27, 1.14.11.65, 1.14.11.67 | XP_012050989 | -
Protein N6,N6-dimethyl-L-lysine + 2-Oxoglutarate + Oxygen <=> Protein N6-methyl-L-lysine + Succinate + Formaldehyde + CO2 | 2-Oxoglutarate + Protein N6,N6-dimethyl-L-lysine + Oxygen ⇌ Succinate + Formaldehyde + CO2 + Protein N6-methyl-L-lysine | system | 1.14.11.27, 1.14.11.65, 1.14.11.66, 1.14.11.67, 1.14.11.68, 1.14.11.69 | XP_012050989 | -
Oxygen + 4 Benzenediol => 4 Semiquinone + 2 H2O | 4 Benzenediol + Oxygen → 2 H2O + 4 Semiquinone | system | 1.10.3.2 | XP_012051278 or XP_012048246 or XP_012050964 or XP_012053059 or XP_012052323 | -
UDP-glucose + Sterol <=> UDP + Sterol 3-beta-D-glucoside | Sterol + UDP-glucose ⇌ Sterol 3-beta-D-glucoside + UDP | system | 2.4.1.173 | XP_012051124 or XP_012050890 or XP_012051124 or XP_012050890 or XP_012048164 | -
alpha,alpha-Trehalose + Orthophosphate <=> alpha-D-Glucose + D-Glucose 1-phosphate | Orthophosphate + alpha,alpha-Trehalose ⇌ alpha-D-Glucose + D-Glucose 1-phosphate | system | 2.4.1.231 | XP_012051033 | -
2 S-Adenosyl-L-methionine + Norbaeocystin <=> 2 S-Adenosyl-L-homocysteine + Psilocybin | 2 S-Adenosyl-L-methionine + Norbaeocystin ⇌ 2 S-Adenosyl-L-homocysteine + Psilocybin | system | 2.1.1.345 | XP_012047899 | -
1,2-Diacyl-sn-glycerol + H2O => 2-Acylglycerol + Fatty acid | H2O + 1,2-Diacyl-sn-glycerol → 2-Acylglycerol + Fatty acid | system | 3.1.1.3 | XP_012052383 | -
Cyanate + HCO3- + H+ <=> Ammonia + 2 CO2 | HCO3- + H+ + Cyanate ⇌ 2 CO2 + Ammonia | system | 4.2.1.104 | XP_012049487 or XP_012049488 or XP_012049487 or XP_012049488 | -
Hydrogen peroxide + 2 Ferrocytochrome c => 2 Ferricytochrome c + 2 H2O | 2 Ferrocytochrome c + Hydrogen peroxide → 2 H2O + 2 Ferricytochrome c | system | 1.11.1.5 | XP_012049342 or XP_012049839 | -
(6R)-6beta-Hydroxy-1,4,5,6-tetrahydronicotinamide-adenine dinucleotide phosphate <=> (6S)-6beta-Hydroxy-1,4,5,6-tetrahydronicotinamide-adenine dinucleotide phosphate | (6R)-6beta-Hydroxy-1,4,5,6-tetrahydronicotinamide-adenine dinucleotide phosphate ⇌ (6S)-6beta-Hydroxy-1,4,5,6-tetrahydronicotinamide-adenine dinucleotide phosphate | system | 5.1.99.6 | XP_012049121 | -
ATP + (6S)-6beta-Hydroxy-1,4,5,6-tetrahydronicotinamide-adenine dinucleotide phosphate <=> ADP + Orthophosphate + NADPH | ATP + (6S)-6beta-Hydroxy-1,4,5,6-tetrahydronicotinamide-adenine dinucleotide phosphate ⇌ Orthophosphate + ADP + NADPH | system | 4.2.1.93 | XP_012048714 | -
(6R)-6beta-Hydroxy-1,4,5,6-tetrahydronicotinamide-adenine dinucleotide <=> (6S)-6beta-Hydroxy-1,4,5,6-tetrahydronicotinamide-adenine dinucleotide | (6R)-6beta-Hydroxy-1,4,5,6-tetrahydronicotinamide-adenine dinucleotide ⇌ (6S)-6beta-Hydroxy-1,4,5,6-tetrahydronicotinamide-adenine dinucleotide | system | 5.1.99.6 | XP_012049121 | -
ATP + (6S)-6beta-Hydroxy-1,4,5,6-tetrahydronicotinamide-adenine dinucleotide => ADP + Orthophosphate + NADH | ATP + (6S)-6beta-Hydroxy-1,4,5,6-tetrahydronicotinamide-adenine dinucleotide → Orthophosphate + ADP + NADH | system | 4.2.1.93 | XP_012048714 | -
S-Adenosyl-L-methionine + L-Histidine-[translation elongation factor 2] <=> 5'-Methylthioadenosine + Peptide 2-(3-carboxy-3-aminopropyl)-L-histidine | S-Adenosyl-L-methionine + L-Histidine-[translation elongation factor 2] ⇌ 5'-Methylthioadenosine + Peptide 2-(3-carboxy-3-aminopropyl)-L-histidine | system | 2.5.1.108 | XP_012046945 or XP_012053213 | -
Acetyl-CoA + Histone-L-lysine => CoA + Histone N6-acetyl-L-lysine | Acetyl-CoA + Histone-L-lysine → CoA + Histone N6-acetyl-L-lysine | system | 2.3.1.48 | XP_012046804 or XP_012053291 or XP_012047477 or XP_012051346 | -
2-Acetolactate + CO2 => 2 Pyruvate | CO2 + 2-Acetolactate → 2 Pyruvate | system | 2.2.1.6 | XP_012046625 | -
2-Oxobutanoate + 2-(alpha-Hydroxyethyl)thiamine diphosphate => (S)-2-Aceto-2-hydroxybutanoate + Thiamin diphosphate | 2-(alpha-Hydroxyethyl)thiamine diphosphate + 2-Oxobutanoate → Thiamin diphosphate + (S)-2-Aceto-2-hydroxybutanoate | system | 2.2.1.6 | XP_012046625 | -
(S)-2-Acetolactate + Thiamin diphosphate => 2-(alpha-Hydroxyethyl)thiamine diphosphate + Pyruvate | (S)-2-Acetolactate + Thiamin diphosphate → Pyruvate + 2-(alpha-Hydroxyethyl)thiamine diphosphate | system | 2.2.1.6 | XP_012046625 | -
2-Acetolactate + Thiamin diphosphate => 2-(alpha-Hydroxyethyl)thiamine diphosphate + Pyruvate | Thiamin diphosphate + 2-Acetolactate → Pyruvate + 2-(alpha-Hydroxyethyl)thiamine diphosphate | system | 2.2.1.6 | XP_012046625 | -